v1 (niazchebuet/mazie_CH): Caffeine metabolism
Organism: Zea mays
22 reactions and 3 genes.
The model file names no subsystems; reactions are grouped by the subsystem or pathway that their identifiers have in BiGG, VMH, KEGG or MetaCyc, so a group may be only a fragment of its pathway.

reaction | equation | compartment | EC | gene rule | PMID
R07921[c]: S-adenosyl-L-methionine 1,7-dimethylxanthine N3-methyltransferase | S-Adenosyl-L-Methionine + 1,7-Dimethylxanthine -> Adenosyl-Homo-Cys + Caffeine |  Bundle sheath cytosol | - | - | -
R07921[d]: S-adenosyl-L-methionine 1,7-dimethylxanthine N3-methyltransferase | S-Adenosyl-L-Methionine + 1,7-Dimethylxanthine -> Adenosyl-Homo-Cys + Caffeine |  Mesophyll cytosol | - | - | -
R07942[x]: 1-methylxanthine oxygen oxidoreductase | Oxygen + H2O + 1-Methylxanthine -> Hydrogen Peroxide + 1-Methyluric Acid |  Bundle Sheath Peroxisome | - | LOC100384368 | -
R07959[c]: rxn07749 | Oxygen + H+ + NADH + 1,7-Dimethylxanthine <-> H2O + NAD + Formaldehyde + 1-Methylxanthine |  Bundle sheath cytosol | - | - | -
R07939[c]: rxn07729 | H2O + NADP + Formaldehyde + 1,7-Dimethylxanthine -> Oxygen + H+ + NADPH + Caffeine |  Bundle sheath cytosol | - | LOC100273383 | -
R07959[m]: rxn07749 | H+ + NADH + Oxygen + 1,7-Dimethylxanthine <-> H2O + NAD + Formaldehyde + 1-Methylxanthine |  Bundle sheath mitochondria | - | - | -
R07969[m]: rxn07759 | H+ + NADH + Oxygen + 1-Methylxanthine <-> H2O + NAD + Xanthine + Formaldehyde |  Bundle sheath mitochondria | - | - | -
R07959[p]: rxn07749 | H+ + NADH + Oxygen + 1,7-Dimethylxanthine <-> H2O + NAD + Formaldehyde + 1-Methylxanthine |  Bundle sheath plastid | - | - | -
R07969[p]: rxn07759 | H+ + NADH + Oxygen + 1-Methylxanthine <-> H2O + NAD + Formaldehyde + Xanthine |  Bundle sheath plastid | - | - | -
R07959[d]: rxn07749 | Oxygen + H+ + NADH + 1,7-Dimethylxanthine <-> H2O + NAD + Formaldehyde + 1-Methylxanthine |  Mesophyll cytosol | - | - | -
R07969[x]: rxn07759 | H+ + Oxygen + NADH + 1-Methylxanthine <-> H2O + NAD + Formaldehyde + Xanthine |  Bundle Sheath Peroxisome | - | - | -
R07969[n]: rxn07759 | H+ + NADH + Oxygen + 1-Methylxanthine <-> H2O + NAD + Xanthine + Formaldehyde |  Mesophyll mitochondria | - | - | -
R07969[q]: rxn07759 | NADH + H+ + Oxygen + 1-Methylxanthine <-> H2O + NAD + Formaldehyde + Xanthine |  Mesophyll plastid | - | - | -
R07977[m]: 1,7-dimethylxanthine oxygen oxidoreductase | H2O + Oxygen + 1,7-Dimethylxanthine -> Hydrogen Peroxide + 1,7-Dimethyluric Acid |  Bundle sheath mitochondria | - | LOC100384368 | -
R07977[p]: 1,7-dimethylxanthine oxygen oxidoreductase | H2O + Oxygen + 1,7-Dimethylxanthine -> Hydrogen Peroxide + 1,7-Dimethyluric Acid |  Bundle sheath plastid | - | LOC100384368 | -
R07977[x]: 1,7-dimethylxanthine oxygen oxidoreductase | Oxygen + H2O + 1,7-Dimethylxanthine -> Hydrogen Peroxide + 1,7-Dimethyluric Acid |  Bundle Sheath Peroxisome | - | LOC100384368 | -
R07977[n]: 1,7-dimethylxanthine oxygen oxidoreductase | H2O + Oxygen + 1,7-Dimethylxanthine -> Hydrogen Peroxide + 1,7-Dimethyluric Acid |  Mesophyll mitochondria | - | LOC100384368 | -
R07977[q]: 1,7-dimethylxanthine oxygen oxidoreductase | H2O + Oxygen + 1,7-Dimethylxanthine -> Hydrogen Peroxide + 1,7-Dimethyluric Acid |  Mesophyll plastid | - | LOC100384368 | -
R07978[x]: 3,7-dimethylxanthine oxygen oxidoreductase | Oxygen + H2O + Theobromine -> Hydrogen Peroxide + 3,7-Dimethyluric Acid |  Bundle Sheath Peroxisome | - | LOC100384368 | -
R07979[x]: 7-methylxanthine oxygen oxidoreductase | Oxygen + H2O + 7-Methylxanthine -> Hydrogen Peroxide + 7-Methyluric Acid |  Bundle Sheath Peroxisome | - | LOC100384368 | -
R07980[x]: caffeine ubiquinone oxidoreductase | H2O + Ubiquinone + Caffeine <-> Ubiquinol + 1,3,7-Trimethyluric Acid |  Bundle Sheath Peroxisome | - | - | -
R07981[x]: R07981 | Oxygen + 2 H2O + 1,3,7-Trimethyluric Acid -> Hydrogen Peroxide + CO2 + 3,6,8-Trimethylallantoin |  Bundle Sheath Peroxisome | - | LOC100274529 | -

Genes: LOC100273383, LOC100384368, LOC100274529